Cardiolipin Biosynthesis CL(16:0/17:0/i-19:0/i-24:0) (SMP0301977)

Organism: Mus musculus
Category: Metabolite Pathway / Metabolic

Description:
Cardiolipin (CL) is an important component of the inner mitochondrial membrane where it constitutes about 20% of the total lipid composition. It is essential for the optimal function of numerous enzymes that are involved in mitochondrial energy metabolism (Wikipedia). Cardiolipin biosynthesis occurs mainly in the mitochondria, but there also exists an alternative synthesis route for CDP-diacylglycerol that takes place in the endoplasmic reticulum. This second route may supplement this pathway. All membrane-localized enzymes are coloured dark green in the image. First, dihydroxyacetone phosphate (or glycerone phosphate) from glycolysis is used by the cytosolic enzyme glycerol-3-phosphate dehydrogenase [NAD(+)] to synthesize sn-glycerol 3-phosphate. Second, the mitochondrial outer membrane enzyme glycerol-3-phosphate acyltransferase esterifies an acyl-group to the sn-1 position of sn-glycerol 3-phosphate to form 1-acyl-sn-glycerol 3-phosphate (lysophosphatidic acid or LPA). Third, the enzyme 1-acyl-sn-glycerol-3-phosphate acyltransferase converts LPA into phosphatidic acid (PA or 1,2-diacyl-sn-glycerol 3-phosphate) by esterifying an acyl-group to the sn-2 position of the glycerol backbone. PA is then transferred to the inner mitochondrial membrane to continue cardiolipin synthesis. Fourth, magnesium-dependent phosphatidate cytidylyltransferase catalyzes the conversion of PA into CDP-diacylglycerol. Fifth, CDP-diacylglycerol--glycerol-3-phosphate 3-phosphatidyltransferase synthesizes phosphatidylglycerophosphate (PGP). Sixth, phosphatidylglycerophosphatase and protein-tyrosine phosphatase dephosphorylates PGP to form phosphatidylglycerol (PG). Last, cardiolipin synthase catalyzes the synthesis of cardiolipin by transferring a phosphatidyl group from a second CDP-diacylglycerol to PG. It requires a divalent metal cation cofactor.

References:
PMID 3027100, PMID 3755721, PMID 3015943, PMID 1721057, PMID 16682971, PMID 16141072